Selenocompound metabolism in Enterobacter cloacae subsp. cloacae ENHKU01
Subsystem of Path2Models BMID000000142798, a genome-scale metabolic model of Enterobacter cloacae subsp. cloacae ENHKU01. It holds 11 reactions and 15 genes.
The model assigns no subsystems; reactions are grouped by the KEGG pathway of their KEGG reaction, so a group may be only a fragment of its pathway. Arrows are two-way because the pipeline did not curate directions.

- 2 H(+) + 3 H2O + 3 NADP(+) + hydrogen selenide <-> 5 H(+) + selenous acid + 3 NADPH in the intracellular. Hydrogen selenide:NADP+ oxidoreductase (EC 1.8.1.2, 1.8.1.9), encoded by ECENHK_07550.
- selenic acid + AH2 <-> selenous acid + H2O + an oxidized electron acceptor in the intracellular. selenite:reduced acceptor oxidoreductase (EC 1.97.1.9), encoded by ECENHK_10155.
- H(+) + L-alanine zwitterion + an oxidized electron acceptor + hydrogen selenide <-> AH2 + L-selenocysteine zwitterion in the intracellular. L-selenocysteine selenide-lyase (L-alanine-forming) (EC 4.4.1.16), encoded by ECENHK_09410.
- H2O + ATP + hydrogen selenide <-> H(+) + selenophosphate + AMP + phosphate in the intracellular. ATP:selenide, water phosphotransferase (EC 2.7.9.3), encoded by ECENHK_08940.
- H(+) + phosphate + L-selenocysteinyl-tRNA(Sec) <-> selenophosphate + L-seryl-tRNA(Sec) in the intracellular. selenophosphate:L-seryl-tRNASec selenium transferase (EC 2.9.1.1), encoded by ECENHK_00900 or ECENHK_02435.
- 2 H(+) + selenic acid + ATP <-> 2 H(+) + diphosphate(3-) + adenosine 5'-phosphoselenate in the intracellular. ATP:selenate adenylyltransferase (EC 2.7.7.4), encoded by ECENHK_17735 or ECENHK_17740.
- diphosphate(3-) + AMP + Sem-tRNA(Met) <-> L-selenomethionine + ATP + tRNA(Met) in the intracellular. Selenomethionine:tRNAMet ligase (AMP-forming) (EC 6.1.1.10), encoded by ECENHK_14905.
- 5 H(+) + L-selenomethionine + tetrahydropteroyltri-L-glutamate(4-) <-> 5 H(+) + selenohomocysteine + 5-methyltetrahydropteroyltri-L-glutamate(4-) in the intracellular. 5-methyltetrahydropteroyltri-L-glutamate:L-selenohomocysteine Se-methyltransferase (EC 2.1.1.13, 2.1.1.14), encoded by ECENHK_01290 or ECENHK_10600 or ECENHK_10940 or ECENHK_21245.
- 2 H(+) + NH4(+) + pyruvate + selenohomocysteine <-> 2 H(+) + L-selenocystathionine + H2O in the intracellular. Selenocystathionine L-homocysteine-lyase (deaminating) (EC 4.4.1.8), encoded by ECENHK_09705 or ECENHK_18815.
- H2O + Se-methyl-L-selenocysteine zwitterion <-> NH4(+) + pyruvate + methylselenol in the intracellular. Se-methyl-L-selenocysteine methaneselenol-lyase (deaminating; pyruvate-forming) (EC 4.4.1.16), encoded by ECENHK_09410.
- 2 H2O + 2 NADP(+) + methylselenol <-> 2 H(+) + Methylselenic acid + 2 NADPH in the intracellular. methaneselenol:NADP+ oxidoreductase (EC 1.8.1.9), encoded by ECENHK_07550.